Pathway: Quorum sensing - Methanobrevibacter sp. AbM4
KEGG pathway meb02024
Organism: Methanobrevibacter sp. AbM4 (Prokaryotes > Archaea > Methanobacteriota > Methanobrevibacter)
The steps and any description are KEGG's general ones. This genome's genes are matched to them by orthology.
Class: Cellular Processes > Cellular community - prokaryotes

## Genes
trpE (Abm4_1411): anthranilate synthase component I TrpE [K01657; EC 4.1.3.27]
trpG (Abm4_1410): anthranilate synthase component II TrpG [K01658; EC 4.1.3.27]
Abm4_1039: metallo-beta-lactamase superfamily protein [K13075; EC 3.1.1.81]
Abm4_1540: metallo-beta-lactamase superfamily protein [K13075; EC 3.1.1.81]
Abm4_1000: AMP-binding enzyme [K01897; EC 6.2.1.3]
Abm4_0480: ABC transporter substrate-binding protein [K02035]
Abm4_0187: ABC transporter substrate-binding protein [K02035]
Abm4_0479: ABC transporter permease protein [K02033]
Abm4_0188: ABC transporter permease protein [K02033]
Abm4_0189: ABC transporter permease protein [K02034]
Abm4_0478: ABC transporter permease protein [K02034]
Abm4_0477: ABC transporter ATP-binding protein [K02031]
Abm4_0190: ABC transporter ATP-binding protein [K02031]
Abm4_0191: ABC transporter ATP-binding protein [K02032]
secY (Abm4_1253): preprotein translocase subunit SecY [K03076]
ftsY (Abm4_0204): signal recognition particle receptor FtsY [K03110]
Abm4_1656: signal recognition particle SRP54 protein [K03106; EC 3.6.5.4]
